Cyanoamino acid metabolism in Lachnospiraceae bacterium TF01-11 / [Clostridium] sp. CAG:122 (metagenomic species pangenome msp_0175)
Subsystem of Gut microbiome atlas model msp_0175, a genome-scale metabolic model of Lachnospiraceae bacterium TF01-11 / [Clostridium] sp. CAG:122 (metagenomic species pangenome msp_0175). It holds 5 reactions.
The model file names no subsystems; reactions are grouped by the subsystem or pathway that their identifiers have in BiGG, VMH, KEGG or MetaCyc, so a group may be only a fragment of its pathway.

1. gamma-Amino-gamma-cyanobutanoate aminohydrolase, EC 3.5.5.1
   NH3 + L-Glutamate => 2 H2O + H+ + 4-Amino-4-cyanobutanoic acid  (cytosol)

2. amygdalin beta-glucosidase, EC 3.2.1.117
   H2O + (R)-Amygdalin => D-Glucose + (R)-Prunasin  (cytosol)

3. (R)-Prunasin beta-D-glucohydrolase, EC 3.2.1.118
   H2O + (R)-Prunasin => D-Glucose + Mandelonitrile  (cytosol)

4. alpha-Aminopropiononitrile aminohydrolase, EC 3.5.5.1
   NH3 + Alanine => 2 H2O + H+ + alpha-Aminopropiononitrile  (cytosol)

5. nitrilase, EC 3.5.5.1
   NH3 + L-Alanine => 2 H2O + H+ + alpha-Aminopropiononitrile  (cytosol)